Nicotinate and nicotinamide metabolism in an organism or community that the file does not name
Subsystem of GCF_027691005.1 (pascalaldo/bigg_models_data), a genome-scale metabolic model of an organism or community that the file does not name. It holds 3 reactions and 2 genes.
The model file names no subsystems; reactions are grouped by the subsystem or pathway that their identifiers have in BiGG, VMH, KEGG or MetaCyc, so a group may be only a fragment of its pathway.

reaction | equation | compartment | EC | gene rule | PMID
L-aspartate oxidase | L-Aspartate + NAD+ → 2 H+ + Iminoaspartate + NADH | cytosol | 1.4.1.21 | CLOINNGCF_027691005_15450 | -
L-aspartate oxidase | L-Aspartate + NADP+ → 2 H+ + Iminoaspartate + NADPH | cytosol | 1.4.1.21 | CLOINNGCF_027691005_15450 | -
NAPRTase (rev) | H+ + Nicotinate + 5-Phospho-alpha-D-ribose 1-diphosphate ⇌ Nicotinate D-ribonucleotide + Diphosphate | cytosol | 2.4.2.11 | CLOINNGCF_027691005_07725 | -